A KEGG organism pathway
Organism: Fusarium vanettenii (Eukaryotes > Fungi > Ascomycetes > Sordariomycetes) (part 2 of 2)
The steps and any description are KEGG's general ones. This genome's genes are matched to them by orthology.

Further reactions
- D-Fructose 6-phosphate <=> D-Erythrose 4-phosphate. D-Fructose 6-phosphate + Orthophosphate <=> Acetyl phosphate + D-Erythrose 4-phosphate + H2O (R00761, EC 4.1.2.22). Catalysed by xylulose-5-phosphate/fructose-6-phosphate phosphoketolase: NECHADRAFT_103643, NECHADRAFT_99913.
- D-Ribose 5-phosphate <=> 5-Phospho-alpha-D-ribose 1-diphosphate. ATP + D-Ribose 5-phosphate <=> AMP + 5-Phospho-alpha-D-ribose 1-diphosphate (R01049, EC 2.7.6.1). Catalysed by ribose-phosphate pyrophosphokinase: NECHADRAFT_100385, NECHADRAFT_58539, NECHADRAFT_61745, NECHADRAFT_89771.
- L-Pipecolate <=> (S)-2,3,4,5-Tetrahydropyridine-2-carboxylate. L-Pipecolate + Oxygen <=> (S)-2,3,4,5-Tetrahydropyridine-2-carboxylate + Hydrogen peroxide (R02204, EC 1.5.3.7). Catalysed by sarcosine oxidase / L-pipecolate oxidase: NECHADRAFT_104908, NECHADRAFT_15955, NECHADRAFT_46175, NECHADRAFT_46190, NECHADRAFT_5061, NECHADRAFT_50872, NECHADRAFT_51810, NECHADRAFT_52094, NECHADRAFT_55834, NECHADRAFT_56284, NECHADRAFT_67391, NECHADRAFT_77613, NECHADRAFT_79853, NECHADRAFT_83476, NECHADRAFT_83703, NECHADRAFT_93064, NECHADRAFT_95360, NECHADRAFT_95403.
- Hydrogen sulfide + O-Acetyl-L-serine <=> Acetate + L-Cysteine. O-Acetyl-L-serine + Hydrogen sulfide <=> L-Cysteine + Acetate (R00897, EC 2.5.1.47). Catalysed by cysteine synthase: NECHADRAFT_39007, NECHADRAFT_90317; O-acetylhomoserine/O-acetylserine sulfhydrylase: NECHADRAFT_103019, NECHADRAFT_55724, NECHADRAFT_93984, NECHADRAFT_95019.
- L-Serine <=> 5,10-Methylenetetrahydromethanopterin. L-Serine + 5,6,7,8-Tetrahydromethanopterin <=> 5,10-Methylenetetrahydromethanopterin + Glycine + H2O (R09099, EC 2.1.2.1). Catalysed by glycine hydroxymethyltransferase: NECHADRAFT_103669, NECHADRAFT_38396, NECHADRAFT_41898.
- 2-Phospho-D-glycerate <=> 3-Phospho-D-glycerate (R01518, EC 5.4.2.11, 5.4.2.12). Catalysed by 2,3-bisphosphoglycerate-independent phosphoglycerate mutase: NECHADRAFT_104057; 2,3-bisphosphoglycerate-dependent phosphoglycerate mutase: NECHADRAFT_65054.
- alpha-D-Glucose 6-phosphate <=> beta-D-Fructose 6-phosphate (R02740, EC 5.3.1.9). Catalysed by glucose-6-phosphate isomerase: gpi1.
- Phenylacetic acid <=> 2-Hydroxyphenylacetate. Phenylacetic acid + [Reduced NADPH---hemoprotein reductase] + Oxygen <=> 2-Hydroxyphenylacetate + [Oxidized NADPH---hemoprotein reductase] + H2O (R05487, EC 1.14.14.54). Catalysed by phenylacetate 2-hydroxylase: NECHADRAFT_102133, NECHADRAFT_54339.
- Homogentisate <=> 4-Maleylacetoacetate. Homogentisate + Oxygen <=> 4-Maleylacetoacetate (R02519, EC 1.13.11.5). Catalysed by homogentisate 1,2-dioxygenase: NECHADRAFT_32303, NECHADRAFT_40957, NECHADRAFT_46144, NECHADRAFT_67097, NECHADRAFT_94705, NECHADRAFT_97663.
- 4-Maleylacetoacetate <=> 4-Fumarylacetoacetate (R03181, EC 5.2.1.2). Catalysed by maleylacetoacetate isomerase: NECHADRAFT_67879.
- 2,5-Dihydroxybenzoate <=> Maleylpyruvate. 2,5-Dihydroxybenzoate + Oxygen <=> Maleylpyruvate (R02656, EC 1.13.11.4). Catalysed by gentisate 1,2-dioxygenase: NECHADRAFT_55576, NECHADRAFT_94865, NECHADRAFT_97440.
- 3-Fumarylpyruvate <=> Fumarate + Pyruvate. 3-Fumarylpyruvate + H2O <=> Fumarate + Pyruvate (R01085, EC 3.7.1.5). Catalysed by acylpyruvate hydrolase: NECHADRAFT_92655.
- Benzoate <=> 4-Hydroxybenzoate. Benzoate + [Reduced NADPH---hemoprotein reductase] + Oxygen <=> 4-Hydroxybenzoate + [Oxidized NADPH---hemoprotein reductase] + H2O (R01295, EC 1.14.14.92). Catalysed by benzoate 4-monooxygenase: NECHADRAFT_35086, NECHADRAFT_50496.
- 4-Hydroxybenzoate <=> Phenol. 4-Hydroxybenzoate <=> Phenol + CO2 (R01238, EC 4.1.1.61). Catalysed by flavin prenyltransferase: NECHADRAFT_97489, NECHADRAFT_98161.
- Formate <=> CO2. Formate + NAD+ <=> H+ + CO2 + NADH (R00519, EC 1.17.1.9). Catalysed by formate dehydrogenase: NECHADRAFT_63677.
- Formaldehyde <=> S-(Hydroxymethyl)glutathione. Glutathione + Formaldehyde <=> S-(Hydroxymethyl)glutathione (R06982, EC 4.4.1.22). Catalysed by S-(hydroxymethyl)glutathione synthase: NECHADRAFT_69107.
- S-(Hydroxymethyl)glutathione <=> S-Formylglutathione. S-(Hydroxymethyl)glutathione + NAD+ <=> S-Formylglutathione + NADH + H+ (R06983, EC 1.1.1.284). Catalysed by S-(hydroxymethyl)glutathione dehydrogenase / alcohol dehydrogenase: NECHADRAFT_100552.
- S-Formylglutathione <=> Formate. S-Formylglutathione + H2O <=> Formate + Glutathione (R00527, EC 3.1.2.12). Catalysed by S-formylglutathione hydrolase: NECHADRAFT_102591.
- 5-Methyltetrahydrofolate <=> 5,10-Methylenetetrahydrofolate. 5-Methyltetrahydrofolate + NADP+ <=> 5,10-Methylenetetrahydrofolate + NADPH + H+ (R01224, EC 1.5.1.53). Catalysed by methylenetetrahydrofolate reductase (NADPH): NECHADRAFT_32750, NECHADRAFT_71723.
- D-Gluconic acid <=> 6-Phospho-D-gluconate. ATP + D-Gluconic acid <=> ADP + 6-Phospho-D-gluconate (R01737, EC 2.7.1.12). Catalysed by gluconokinase: NECHADRAFT_74736, NECHADRAFT_82123.
- 2-Dehydro-3-deoxy-D-gluconate <=> (4S)-4,6-Dihydroxy-2,5-dioxohexanoate. 2-Dehydro-3-deoxy-D-gluconate + NAD+ <=> (4S)-4,6-Dihydroxy-2,5-dioxohexanoate + NADH + H+ (R01542, EC 1.1.1.127). Catalysed by 2-dehydro-3-deoxy-D-gluconate 5-dehydrogenase: NECHADRAFT_103884, NECHADRAFT_52364, NECHADRAFT_55852.
- L-Aspartate 4-semialdehyde <=> (2S,4S)-4-Hydroxy-2,3,4,5-tetrahydrodipicolinate. L-Aspartate 4-semialdehyde + Pyruvate <=> (2S,4S)-4-Hydroxy-2,3,4,5-tetrahydrodipicolinate + H2O (R10147, EC 4.3.3.7). Catalysed by 4-hydroxy-tetrahydrodipicolinate synthase: NECHADRAFT_87898.
- Xanthine <=> Urate. Xanthine + NAD+ + H2O <=> Urate + NADH + H+ (R02103, EC 1.17.1.4). Catalysed by xanthine dehydrogenase/oxidase: NECHADRAFT_74201, NECHADRAFT_93123.
- Urate <=> 5-Hydroxyisourate. Urate + Oxygen + H2O <=> 5-Hydroxyisourate + Hydrogen peroxide (R02106, EC 1.7.3.3). Catalysed by urate oxidase: NECHADRAFT_81764.
- 5-Hydroxyisourate <=> 5-Hydroxy-2-oxo-4-ureido-2,5-dihydro-1H-imidazole-5-carboxylate. 5-Hydroxyisourate + H2O <=> 5-Hydroxy-2-oxo-4-ureido-2,5-dihydro-1H-imidazole-5-carboxylate (R06601, EC 3.5.2.17). Catalysed by 5-hydroxyisourate hydrolase: NECHADRAFT_69304.
- (S)-Allantoin <=> Allantoate. (S)-Allantoin + H2O <=> Allantoate (R02425, EC 3.5.2.5). Catalysed by allantoinase: NECHADRAFT_93239.
- Urea <=> Cyanamide. Urea <=> Cyanamide + H2O (R00778, EC 4.2.1.69). Catalysed by cyanamide hydratase: NECHADRAFT_86354, NECHADRAFT_97503.
- Urea <=> HCO3- + Ammonia. Urea + 2 H2O <=> HCO3- + 2 Ammonia (R13420, EC 3.5.1.5). Catalysed by urease: NECHADRAFT_65875.
- Ammonia <=> L-Glutamine. ATP + L-Glutamate + Ammonia <=> ADP + Orthophosphate + L-Glutamine (R00253, EC 6.3.1.2). Catalysed by glutamine synthetase: NECHADRAFT_104591, NECHADRAFT_37029, NECHADRAFT_61028.
- 1,3,7-Trimethyluric acid <=> 3,6,8-Trimethylallantoin. 1,3,7-Trimethyluric acid + Oxygen + 2 H2O <=> 3,6,8-Trimethylallantoin + CO2 + Hydrogen peroxide (R07981, EC 1.7.3.3). Catalysed by urate oxidase: NECHADRAFT_81764.
- Acrylic acid <=> Acrylamide. Acrylic acid + Ammonia <=> Acrylamide + H2O (R05551, EC 3.5.1.4). Catalysed by amidase: NECHADRAFT_104624, NECHADRAFT_105749, NECHADRAFT_30636, NECHADRAFT_34866, NECHADRAFT_34959, NECHADRAFT_42349, NECHADRAFT_49457, NECHADRAFT_50163, NECHADRAFT_52302, NECHADRAFT_54394, NECHADRAFT_56190, NECHADRAFT_59558, NECHADRAFT_70611, NECHADRAFT_70727, NECHADRAFT_70883, NECHADRAFT_72692, NECHADRAFT_75861, NECHADRAFT_76112, NECHADRAFT_77127, NECHADRAFT_89271, NECHADRAFT_90489, NECHADRAFT_94848.
- Sulfate <=> Adenylyl sulfate. ADP + Sulfate <=> Orthophosphate + Adenylyl sulfate (R00530, EC 2.7.7.5). Catalysed by sulfate adenylyltransferase (ADP) / ATP adenylyltransferase: NECHADRAFT_39463.
- 3'-Phosphoadenylyl sulfate <=> Adenylyl sulfate. 3'-Phosphoadenylyl sulfate + H2O <=> Adenylyl sulfate + Orthophosphate (R00508, EC 3.1.3.7). Catalysed by 3'(2'), 5'-bisphosphate nucleotidase: NECHADRAFT_103553, NECHADRAFT_29871, NECHADRAFT_68335.
- Sulfite <=> Sulfate. Sulfite + Oxygen + H2O <=> Sulfate + Hydrogen peroxide (R00533, EC 1.8.3.1). Catalysed by sulfite oxidase: NECHADRAFT_66028, NECHADRAFT_96028.
- O-Succinyl-L-homoserine + Hydrogen sulfide <=> L-Homocysteine + Succinate (R01288, EC 2.5.1.48). Catalysed by cystathionine gamma-synthase: NECHADRAFT_37948, NECHADRAFT_74897, NECHADRAFT_78174.
- Hydrogen sulfide <=> S-Sulfanylglutathione. Hydrogen sulfide + Glutathione + Quinone <=> S-Sulfanylglutathione + Hydroquinone (R11929, EC 1.8.5.8). Catalysed by eukaryotic sulfide quinone oxidoreductase: NECHADRAFT_105688.
- Methanol <=> Formaldehyde. Methanol + Oxygen <=> Formaldehyde + Hydrogen peroxide (R00608, EC 1.1.3.13). Catalysed by alcohol oxidase: NECHADRAFT_101489, NECHADRAFT_92276, NECHADRAFT_94976, NECHADRAFT_96512, NECHADRAFT_98136.
- Nitric oxide <=> Nitrous oxide. 2 Nitric oxide + NADH + H+ <=> Nitrous oxide + NAD+ + H2O (R02492, EC 1.7.1.14). Catalysed by fungal nitric oxide reductase: NECHADRAFT_41997, NECHADRAFT_89386, NECHADRAFT_97205.
- Nitric oxide <=> Nitrous oxide. 2 Nitric oxide + NADPH + H+ <=> Nitrous oxide + NADP+ + H2O (R09446, EC 1.7.1.14). Catalysed by fungal nitric oxide reductase: NECHADRAFT_41997, NECHADRAFT_89386, NECHADRAFT_97205.
- Nitric oxide <=> Nitrous oxide. Nitric oxide + Azide <=> Nitrous oxide + Nitrogen (R09808, EC 1.7.1.14). Catalysed by fungal nitric oxide reductase: NECHADRAFT_41997, NECHADRAFT_89386, NECHADRAFT_97205.
- Nitric oxide <=> Nitrous oxide. Nitric oxide + Ammonia <=> Nitrous oxide + H2O (R09809, EC 1.7.1.14). Catalysed by fungal nitric oxide reductase: NECHADRAFT_41997, NECHADRAFT_89386, NECHADRAFT_97205.
- Thiosulfate <=> Sulfite. Thiosulfate + Cyanide ion <=> Sulfite + Thiocyanate (R01931, EC 2.8.1.1). Catalysed by thiosulfate/3-mercaptopyruvate sulfurtransferase: NECHADRAFT_57025.
- D-Glucose 1-phosphate <=> UDP-glucose. UTP + D-Glucose 1-phosphate <=> Diphosphate + UDP-glucose (R00289, EC 2.7.7.9). Catalysed by UTP--glucose-1-phosphate uridylyltransferase: NECHADRAFT_65653.
- UDP-glucose <=> UDP-glucuronate. UDP-glucose + H2O + 2 NAD+ <=> UDP-glucuronate + 2 NADH + 2 H+ (R00286, EC 1.1.1.22). Catalysed by UDPglucose 6-dehydrogenase: NECHADRAFT_104686.
- O-Phospho-L-serine <=> L-Serine. O-Phospho-L-serine + H2O <=> L-Serine + Orthophosphate (R00582, EC 3.1.3.3). Catalysed by phosphoserine phosphatase: NECHADRAFT_99699.
- (R)-Lactate <=> Pyruvate. (R)-Lactate + NAD+ <=> Pyruvate + NADH + H+ (R00704, EC 1.1.1.28). Catalysed by D-lactate dehydrogenase: NECHADRAFT_33929.
- Ethanol <=> Acetaldehyde. Ethanol + NADP+ <=> Acetaldehyde + NADPH + H+ (R00746, EC 1.1.1.2). Catalysed by alcohol dehydrogenase (NADP+): NECHADRAFT_37210, NECHADRAFT_65053, NECHADRAFT_68747, NECHADRAFT_89693, NECHADRAFT_92305.
- Ethanol <=> Acetaldehyde. Ethanol + NAD+ <=> Acetaldehyde + NADH + H+ (R00754, EC 1.1.1.1). Catalysed by S-(hydroxymethyl)glutathione dehydrogenase / alcohol dehydrogenase: NECHADRAFT_100552; alcohol dehydrogenase, propanol-preferring: NECHADRAFT_100312, NECHADRAFT_32573, NECHADRAFT_32881, NECHADRAFT_34888, NECHADRAFT_43155, NECHADRAFT_44711, NECHADRAFT_45493, NECHADRAFT_55526, NECHADRAFT_69038, NECHADRAFT_75684, NECHADRAFT_79799, NECHADRAFT_81639, NECHADRAFT_89859, NECHADRAFT_94749, NECHADRAFT_97092.
- D-Fructose <=> D-Fructose 1-phosphate. ATP + D-Fructose <=> ADP + D-Fructose 1-phosphate (R00866, EC 2.7.1.3). Catalysed by ketohexokinase: NECHADRAFT_48854.
- D-Fructose 1-phosphate <=> Glycerone phosphate. D-Fructose 1-phosphate <=> Glycerone phosphate + D-Glyceraldehyde (R02568, EC 4.1.2.13). Catalysed by fructose-bisphosphate aldolase, class II: NECHADRAFT_37148, NECHADRAFT_50074, NECHADRAFT_50779, fba1, NECHADRAFT_87406.
- alpha-D-Glucose <=> beta-D-Glucose (R01602, EC 5.1.3.3). Catalysed by aldose 1-epimerase: NECHADRAFT_38340, NECHADRAFT_97055.
- D-Glucono-1,5-lactone <=> D-Gluconic acid. D-Glucono-1,5-lactone + H2O <=> D-Gluconic acid (R01519, EC 3.1.1.17). Catalysed by gluconolactonase: NECHADRAFT_45251, NECHADRAFT_51180, NECHADRAFT_78471, NECHADRAFT_97553.
- beta-D-Glucose <=> beta-D-Glucose 6-phosphate. ATP + beta-D-Glucose <=> ADP + beta-D-Glucose 6-phosphate (R01600, EC 2.7.1.1). Catalysed by hexokinase: hxk1 (NECHADRAFT_105821), glk1 (NECHADRAFT_36746), NECHADRAFT_91891.
- alpha-D-Glucose <=> alpha-D-Glucose 6-phosphate. ATP + alpha-D-Glucose <=> ADP + alpha-D-Glucose 6-phosphate (R01786, EC 2.7.1.1). Catalysed by hexokinase: hxk1, glk1, NECHADRAFT_91891.
- D-Glucose 1-phosphate <=> alpha-D-Glucose 6-phosphate (R00959, EC 5.4.2.2). Catalysed by phosphoglucomutase: NECHADRAFT_30586.
- myo-Inositol <=> 2,4,6/3,5-Pentahydroxycyclohexanone. myo-Inositol + NAD+ <=> 2,4,6/3,5-Pentahydroxycyclohexanone + NADH + H+ (R01183, EC 1.1.1.18). Catalysed by myo-inositol 2-dehydrogenase / D-chiro-inositol 1-dehydrogenase: NECHADRAFT_34980, NECHADRAFT_36385, NECHADRAFT_56198, NECHADRAFT_93632.
- Pyridoxine <=> Pyridoxal. Pyridoxine + NADP+ <=> Pyridoxal + NADPH + H+ (R01708, EC 1.1.1.65). Catalysed by pyridoxine 4-dehydrogenase: NECHADRAFT_38751, NECHADRAFT_90163.
- Pyridoxamine <=> Pyridoxal. Pyridoxamine + H2O + Oxygen <=> Pyridoxal + Ammonia + Hydrogen peroxide (R01710, EC 1.4.3.5). Catalysed by pyridoxamine 5'-phosphate oxidase: NECHADRAFT_49987, NECHADRAFT_73480.
- Pyridoxine <=> Pyridoxal. Pyridoxine + Oxygen <=> Pyridoxal + Hydrogen peroxide (R01711, EC 1.4.3.5). Catalysed by pyridoxamine 5'-phosphate oxidase: NECHADRAFT_49987, NECHADRAFT_73480.
- L-Homoserine <=> O-Phospho-L-homoserine. ATP + L-Homoserine <=> ADP + O-Phospho-L-homoserine (R01771, EC 2.7.1.39). Catalysed by homoserine kinase: NECHADRAFT_40498.
- O-Phospho-L-homoserine <=> L-Threonine. O-Phospho-L-homoserine + H2O <=> L-Threonine + Orthophosphate (R01466, EC 4.2.3.1). Catalysed by threonine synthase: NECHADRAFT_90710.
- L-Threonine <=> Glycine. L-Threonine <=> Glycine + Acetaldehyde (R00751, EC 4.1.2.48). Catalysed by threonine aldolase: NECHADRAFT_75610, NECHADRAFT_89082, NECHADRAFT_95452.
- L-Homoserine <=> L-Aspartate 4-semialdehyde. L-Homoserine + NAD+ <=> L-Aspartate 4-semialdehyde + NADH + H+ (R01773, EC 1.1.1.3). Catalysed by homoserine dehydrogenase: NECHADRAFT_55300, NECHADRAFT_66803, NECHADRAFT_93154.
- L-Homoserine <=> L-Aspartate 4-semialdehyde. L-Homoserine + NADP+ <=> L-Aspartate 4-semialdehyde + NADPH + H+ (R01775, EC 1.1.1.3). Catalysed by homoserine dehydrogenase: NECHADRAFT_55300, NECHADRAFT_66803, NECHADRAFT_93154.
- L-Homoserine <=> O-Succinyl-L-homoserine. Succinyl-CoA + L-Homoserine <=> CoA + O-Succinyl-L-homoserine (R01777, EC 2.3.1.46). Catalysed by homoserine O-acetyltransferase/O-succinyltransferase: NECHADRAFT_82780, NECHADRAFT_83647.
- Pectin <=> Pectate. Pectin + n H2O <=> n Methanol + Pectate (R02362, EC 3.1.1.11). Catalysed by pectinesterase: NECHADRAFT_106465, NECHADRAFT_52485.
- Pectate <=> Digalacturonate. Pectate + H2O <=> Digalacturonate + Pectate (R02360, EC 3.2.1.15). Catalysed by polygalacturonase: NECHADRAFT_39724, NECHADRAFT_87786.
- Digalacturonate <=> D-Galacturonate. Digalacturonate + H2O <=> 2 D-Galacturonate (R07413, EC 3.2.1.67). Catalysed by galacturan 1,4-alpha-galacturonidase: NECHADRAFT_106457, NECHADRAFT_48173, NECHADRAFT_53111, NECHADRAFT_90495.
- Pectate <=> 4-(4-Deoxy-alpha-D-gluc-4-enuronosyl)-D-galacturonate. Pectate <=> 4-(4-Deoxy-alpha-D-gluc-4-enuronosyl)-D-galacturonate + Pectate (R02361, EC 4.2.2.2). Catalysed by pectate lyase: NECHADRAFT_122787, NECHADRAFT_34871, NECHADRAFT_52500, NECHADRAFT_52708, NECHADRAFT_54179, NECHADRAFT_58553; pectate lyase: NECHADRAFT_106365, NECHADRAFT_41889, NECHADRAFT_44441, NECHADRAFT_44623, NECHADRAFT_52994, NECHADRAFT_62414, NECHADRAFT_71437, NECHADRAFT_77271, NECHADRAFT_8181, NECHADRAFT_82994, NECHADRAFT_97410.
- L-Rhamnofuranose <=> L-Rhamnono-1,4-lactone. L-Rhamnofuranose + NAD+ <=> L-Rhamnono-1,4-lactone + NADH + H+ (R03942, EC 1.1.1.173). Catalysed by L-rhamnose 1-dehydrogenase: NECHADRAFT_37021, NECHADRAFT_41350.
- L-Rhamnono-1,4-lactone <=> L-Rhamnonate. L-Rhamnono-1,4-lactone + H2O <=> L-Rhamnonate (R03772, EC 3.1.1.65). Catalysed by L-rhamnono-1,4-lactonase: NECHADRAFT_40718.
- L-Rhamnonate <=> 2-Dehydro-3-deoxy-L-rhamnonate. L-Rhamnonate <=> 2-Dehydro-3-deoxy-L-rhamnonate + H2O (R03774, EC 4.2.1.90). Catalysed by L-rhamnonate dehydratase: NECHADRAFT_69203.
- 2-Dehydro-3-deoxy-L-rhamnonate <=> (S)-Lactaldehyde. 2-Dehydro-3-deoxy-L-rhamnonate <=> (S)-Lactaldehyde + Pyruvate (R02261, EC 4.1.2.53). Catalysed by 2-keto-3-deoxy-L-rhamnonate aldolase: NECHADRAFT_100628.
- 3-Hydroxyphenylacetate <=> Homogentisate. 3-Hydroxyphenylacetate + Oxygen + NADPH + H+ <=> Homogentisate + NADP+ + H2O (R02517, EC 1.14.13.63). Catalysed by 3-hydroxyphenylacetate 6-hydroxylase: NECHADRAFT_53600, NECHADRAFT_87111.
- Cyclohexanone <=> epsilon-Caprolactone. Cyclohexanone + Oxygen + NADPH + H+ <=> epsilon-Caprolactone + NADP+ + H2O (R02231, EC 1.14.13.22). Catalysed by cyclohexanone monooxygenase: NECHADRAFT_48101, NECHADRAFT_54743, NECHADRAFT_82172.
- epsilon-Caprolactone <=> 6-Hydroxyhexanoic acid. epsilon-Caprolactone + H2O <=> 6-Hydroxyhexanoic acid (R03751, EC 3.1.1.17). Catalysed by gluconolactonase: NECHADRAFT_45251, NECHADRAFT_51180, NECHADRAFT_78471, NECHADRAFT_97553.
- 6-Hydroxyhexanoic acid <=> Adipate semialdehyde. 6-Hydroxyhexanoic acid + NADP+ <=> Adipate semialdehyde + NADPH + H+ (R05231, EC 1.1.1.2). Catalysed by alcohol dehydrogenase (NADP+): NECHADRAFT_37210, NECHADRAFT_65053, NECHADRAFT_68747, NECHADRAFT_89693, NECHADRAFT_92305.
- 2-Hydroxycyclohexan-1-one <=> 1-Oxa-2-oxo-3-hydroxycycloheptane. NADPH + 2-Hydroxycyclohexan-1-one + H+ + Oxygen <=> NADP+ + 1-Oxa-2-oxo-3-hydroxycycloheptane + H2O (R06622, EC 1.14.13.22). Catalysed by cyclohexanone monooxygenase: NECHADRAFT_48101, NECHADRAFT_54743, NECHADRAFT_82172.
- 2-Carboxy-2,5-dihydro-5-oxofuran-2-acetate <=> 3-Carboxy-cis,cis-muconate (R03307, EC 5.5.1.2). Catalysed by 3-carboxy-cis,cis-muconate cycloisomerase: NECHADRAFT_90748.
- D-Allose 6-phosphate <=> D-Allulose 6-phosphate (R09030, EC 5.3.1.6). Catalysed by ribose 5-phosphate isomerase B: NECHADRAFT_82074.
- 3-Hydroxy-3-(4-methylpent-3-en-1-yl)glutaryl-CoA <=> 7-Methyl-3-oxo-6-octenoyl-CoA. 3-Hydroxy-3-(4-methylpent-3-en-1-yl)glutaryl-CoA <=> 7-Methyl-3-oxo-6-octenoyl-CoA + Acetate (R08090, EC 4.1.3.4). Catalysed by hydroxymethylglutaryl-CoA lyase: NECHADRAFT_31605, NECHADRAFT_34636.
- O-Phospho-L-serine <=> 3-Phosphonooxypyruvate. O-Phospho-L-serine + 2-Oxoglutarate <=> 3-Phosphonooxypyruvate + L-Glutamate (R04173, EC 2.6.1.52). Catalysed by phosphoserine aminotransferase: NECHADRAFT_101712.
- Parathion <=> Paraoxon. Parathion + [Reduced NADPH---hemoprotein reductase] + Oxygen <=> Paraoxon + [Oxidized NADPH---hemoprotein reductase] + Sulfur + H2O (R05259, EC 1.14.14.1). Catalysed by cytochrome P450 / NADPH-cytochrome P450 reductase: NECHADRAFT_37323, NECHADRAFT_85746, NECHADRAFT_98004.
- Chloroacetaldehyde <=> Chloroacetic acid. Chloroacetaldehyde + NAD+ + H2O <=> Chloroacetic acid + NADH + H+ (R05286, EC 1.2.1.3). Catalysed by aldehyde dehydrogenase (NAD+): NECHADRAFT_41063, NECHADRAFT_42156, NECHADRAFT_44403, NECHADRAFT_47412, NECHADRAFT_54204, NECHADRAFT_55510, NECHADRAFT_55539, NECHADRAFT_65782, NECHADRAFT_70076, NECHADRAFT_72458, NECHADRAFT_80606, NECHADRAFT_82976, NECHADRAFT_84385, NECHADRAFT_93164, NECHADRAFT_94167, NECHADRAFT_94699, NECHADRAFT_98069, NECHADRAFT_99005.
- trans-3-Chloro-2-propene-1-ol <=> trans-3-Chloroallyl aldehyde. trans-3-Chloro-2-propene-1-ol + NAD+ <=> trans-3-Chloroallyl aldehyde + NADH + H+ (R05233, EC 1.1.1.1). Catalysed by S-(hydroxymethyl)glutathione dehydrogenase / alcohol dehydrogenase: NECHADRAFT_100552; alcohol dehydrogenase, propanol-preferring: NECHADRAFT_100312, NECHADRAFT_32573, NECHADRAFT_32881, NECHADRAFT_34888, NECHADRAFT_43155, NECHADRAFT_44711, NECHADRAFT_45493, NECHADRAFT_55526, NECHADRAFT_69038, NECHADRAFT_75684, NECHADRAFT_79799, NECHADRAFT_81639, NECHADRAFT_89859, NECHADRAFT_94749, NECHADRAFT_97092.
- trans-3-Chloroallyl aldehyde <=> trans-3-Chloroacrylic acid. trans-3-Chloroallyl aldehyde + H2O <=> trans-3-Chloroacrylic acid + 2 H+ (R05237, EC 1.2.1.3). Catalysed by aldehyde dehydrogenase (NAD+): NECHADRAFT_41063, NECHADRAFT_42156, NECHADRAFT_44403, NECHADRAFT_47412, NECHADRAFT_54204, NECHADRAFT_55510, NECHADRAFT_55539, NECHADRAFT_65782, NECHADRAFT_70076, NECHADRAFT_72458, NECHADRAFT_80606, NECHADRAFT_82976, NECHADRAFT_84385, NECHADRAFT_93164, NECHADRAFT_94167, NECHADRAFT_94699, NECHADRAFT_98069, NECHADRAFT_99005.
- cis-3-Chloro-2-propene-1-ol <=> cis-3-Chloroallyl aldehyde. cis-3-Chloro-2-propene-1-ol + NAD+ <=> cis-3-Chloroallyl aldehyde + NADH + H+ (R05234, EC 1.1.1.1). Catalysed by S-(hydroxymethyl)glutathione dehydrogenase / alcohol dehydrogenase: NECHADRAFT_100552; alcohol dehydrogenase, propanol-preferring: NECHADRAFT_100312, NECHADRAFT_32573, NECHADRAFT_32881, NECHADRAFT_34888, NECHADRAFT_43155, NECHADRAFT_44711, NECHADRAFT_45493, NECHADRAFT_55526, NECHADRAFT_69038, NECHADRAFT_75684, NECHADRAFT_79799, NECHADRAFT_81639, NECHADRAFT_89859, NECHADRAFT_94749, NECHADRAFT_97092.
- cis-3-Chloroallyl aldehyde <=> cis-3-Chloroacrylic acid. cis-3-Chloroallyl aldehyde + H2O <=> cis-3-Chloroacrylic acid + 2 H+ (R05238, EC 1.2.1.3). Catalysed by aldehyde dehydrogenase (NAD+): NECHADRAFT_41063, NECHADRAFT_42156, NECHADRAFT_44403, NECHADRAFT_47412, NECHADRAFT_54204, NECHADRAFT_55510, NECHADRAFT_55539, NECHADRAFT_65782, NECHADRAFT_70076, NECHADRAFT_72458, NECHADRAFT_80606, NECHADRAFT_82976, NECHADRAFT_84385, NECHADRAFT_93164, NECHADRAFT_94167, NECHADRAFT_94699, NECHADRAFT_98069, NECHADRAFT_99005.
- Urea-1-carboxylate <=> CO2. Urea-1-carboxylate + H2O <=> 2 CO2 + 2 Ammonia (R00005, EC 3.5.1.54). Catalysed by urea carboxylase / allophanate hydrolase: NECHADRAFT_79968.
- 1-Hydroxymethylnaphthalene <=> 1-Naphthaldehyde. 1-Hydroxymethylnaphthalene + NAD+ <=> 1-Naphthaldehyde + NADH + H+ (R06917, EC 1.1.1.1). Catalysed by S-(hydroxymethyl)glutathione dehydrogenase / alcohol dehydrogenase: NECHADRAFT_100552; alcohol dehydrogenase, propanol-preferring: NECHADRAFT_100312, NECHADRAFT_32573, NECHADRAFT_32881, NECHADRAFT_34888, NECHADRAFT_43155, NECHADRAFT_44711, NECHADRAFT_45493, NECHADRAFT_55526, NECHADRAFT_69038, NECHADRAFT_75684, NECHADRAFT_79799, NECHADRAFT_81639, NECHADRAFT_89859, NECHADRAFT_94749, NECHADRAFT_97092.
- (2-Naphthyl)methanol <=> 2-Naphthaldehyde. (2-Naphthyl)methanol + NAD+ <=> 2-Naphthaldehyde + NADH + H+ (R06927, EC 1.1.1.1). Catalysed by S-(hydroxymethyl)glutathione dehydrogenase / alcohol dehydrogenase: NECHADRAFT_100552; alcohol dehydrogenase, propanol-preferring: NECHADRAFT_100312, NECHADRAFT_32573, NECHADRAFT_32881, NECHADRAFT_34888, NECHADRAFT_43155, NECHADRAFT_44711, NECHADRAFT_45493, NECHADRAFT_55526, NECHADRAFT_69038, NECHADRAFT_75684, NECHADRAFT_79799, NECHADRAFT_81639, NECHADRAFT_89859, NECHADRAFT_94749, NECHADRAFT_97092.
- 2-Phenylacetamide <=> Phenylacetic acid. 2-Phenylacetamide + H2O <=> Phenylacetic acid + Ammonia (R02540, EC 3.5.1.4). Catalysed by amidase: NECHADRAFT_104624, NECHADRAFT_105749, NECHADRAFT_30636, NECHADRAFT_34866, NECHADRAFT_34959, NECHADRAFT_42349, NECHADRAFT_49457, NECHADRAFT_50163, NECHADRAFT_52302, NECHADRAFT_54394, NECHADRAFT_56190, NECHADRAFT_59558, NECHADRAFT_70611, NECHADRAFT_70727, NECHADRAFT_70883, NECHADRAFT_72692, NECHADRAFT_75861, NECHADRAFT_76112, NECHADRAFT_77127, NECHADRAFT_89271, NECHADRAFT_90489, NECHADRAFT_94848.
- Phenylacetonitrile <=> Phenylacetic acid. Phenylacetonitrile + 2 H2O <=> Phenylacetic acid + Ammonia (R07855, EC 3.5.5.1). Catalysed by nitrilase: NECHADRAFT_29975, NECHADRAFT_30373, NECHADRAFT_51531, NECHADRAFT_52827, NECHADRAFT_54453, NECHADRAFT_80653, NECHADRAFT_92236, NECHADRAFT_93373, NECHADRAFT_98426.
- Benzonitrile <=> Benzoate. Benzonitrile + 2 H2O <=> Benzoate + Ammonia (R05591, EC 3.5.5.1). Catalysed by nitrilase: NECHADRAFT_29975, NECHADRAFT_30373, NECHADRAFT_51531, NECHADRAFT_52827, NECHADRAFT_54453, NECHADRAFT_80653, NECHADRAFT_92236, NECHADRAFT_93373, NECHADRAFT_98426.
- Benzamide <=> Benzoate. Benzamide + H2O <=> Benzoate + Ammonia (R05590, EC 3.5.1.4). Catalysed by amidase: NECHADRAFT_104624, NECHADRAFT_105749, NECHADRAFT_30636, NECHADRAFT_34866, NECHADRAFT_34959, NECHADRAFT_42349, NECHADRAFT_49457, NECHADRAFT_50163, NECHADRAFT_52302, NECHADRAFT_54394, NECHADRAFT_56190, NECHADRAFT_59558, NECHADRAFT_70611, NECHADRAFT_70727, NECHADRAFT_70883, NECHADRAFT_72692, NECHADRAFT_75861, NECHADRAFT_76112, NECHADRAFT_77127, NECHADRAFT_89271, NECHADRAFT_90489, NECHADRAFT_94848.
- (R)-Lactate <=> Methylglyoxal. (R)-Lactate <=> Methylglyoxal + H2O (R09796, EC 4.2.1.130). Catalysed by D-lactate dehydratase: NECHADRAFT_45064, NECHADRAFT_49514.
- 1D-chiro-Inositol <=> 1-Keto-D-chiro-inositol. 1D-chiro-Inositol + NAD+ <=> 1-Keto-D-chiro-inositol + NADH + H+ (R09951, EC 1.1.1.369). Catalysed by myo-inositol 2-dehydrogenase / D-chiro-inositol 1-dehydrogenase: NECHADRAFT_34980, NECHADRAFT_36385, NECHADRAFT_56198, NECHADRAFT_93632.
- L-Rhamnose <=> L-Rhamnono-1,4-lactone. L-Rhamnose + NADP+ <=> L-Rhamnono-1,4-lactone + NADPH + H+ (R10788, EC 1.1.1.377, 1.1.1.378). Catalysed by L-rhamnose 1-dehydrogenase: NECHADRAFT_37021, NECHADRAFT_41350.
- L-Rhamnose <=> L-Rhamnono-1,4-lactone. L-Rhamnose + NAD+ <=> L-Rhamnono-1,4-lactone + NADH + H+ (R10995, EC 1.1.1.378). Catalysed by L-rhamnose 1-dehydrogenase: NECHADRAFT_37021, NECHADRAFT_41350.
- Guanidine <=> Carboxyguanidine. ATP + Guanidine + HCO3- <=> ADP + Orthophosphate + Carboxyguanidine (R13626, EC 6.3.4.26). Catalysed by urea/guanidine carboxylase: NECHADRAFT_44732.

Other genes on the map
- NECHADRAFT_49211: hypothetical protein [K01796; EC 5.1.99.4]

This pathway is Microbial metabolism in diverse environments - Fusarium vanettenii.
KEGG pathway nhe01120

Modules complete in this genome
- Formaldehyde assimilation, xylulose monophosphate pathway (M00344)
- Pentose phosphate pathway (Pentose phosphate cycle) (M00004)
- Pentose phosphate pathway, oxidative phase, glucose-6P => ribulose-5P (M00006)
- Pentose phosphate pathway, non-oxidative phase, fructose-6P => ribose-5P (M00007)
- Assimilatory sulfate reduction, sulfate => H2S (M00176)
- Galacturonate degradation, fungi, galacturonate => glycerol (M00630)
- Assimilatory nitrate reduction, nitrate => ammonia (M00531)
